Drug metabolism in Homo sapiens (part 3 of 4)
Subsystem of blankName (QuantitativeBiology/ai-hackathon-humangem), a genome-scale metabolic model of Homo sapiens. It holds 572 reactions and 55 genes.

288. 2HATVLACGLUCitr
   2-hydroxy-atorvastatin-lactone-glucuronide [endoplasmic reticulum] ⇌ 2-hydroxy-atorvastatin-lactone-glucuronide [cytosol]

289. efflux of 2-hydroxy-atorvastatin-lactone-glucuronide into bile
   ATP [cytosol] + H2O [cytosol] + 2-hydroxy-atorvastatin-lactone-glucuronide [cytosol] → ADP [cytosol] + H+ [cytosol] + Pi [cytosol] + 2-hydroxy-atorvastatin-lactone-glucuronide [extracellular]
   Genes: ABCC2 or ABCB1
   Evidence: PMID 17470524, 16258024

290. oxidation of atorvastatin lactone to 4-hydroxy-atorvastatin-lactone in hepatocytes, EC 1.14.13.-, 1.14.14.1
   H+ + NADPH + O2 + atorvastatin-lactone → H2O + NADP+ + 4-hydroxy-atorvastatin-lactone / para-hydroxy-atorvastatin lactone  (endoplasmic reticulum)
   Genes: CYP3A5 or CYP3A4
   Evidence: PMID 14531725, 9804052, 12036392, 15998357, 16388406, 18720283

291. 4HATVLACitr
   4-hydroxy-atorvastatin-lactone / para-hydroxy-atorvastatin lactone [endoplasmic reticulum] ⇌ 4-hydroxy-atorvastatin-lactone / para-hydroxy-atorvastatin lactone [cytosol]

292. conversion of 4-hydroxy-atorvastatin-lactone to its acid form in hepatocytes, EC 3.1.1.2
   H2O + 4-hydroxy-atorvastatin-lactone / para-hydroxy-atorvastatin lactone → H+ + 4-hydroxy-atorvastatin-acid / para-hydroxy-atorvastatin acid  (cytosol)
   Genes: PON3
   Evidence: PMID 11038166, 14531725, 11950779

293. efflux of 4-hydroxy-atorvastatin-acid into bile
   ATP [cytosol] + H2O [cytosol] + 4-hydroxy-atorvastatin-acid / para-hydroxy-atorvastatin acid [cytosol] → ADP [cytosol] + H+ [cytosol] + Pi [cytosol] + 4-hydroxy-atorvastatin-acid / para-hydroxy-atorvastatin acid [extracellular]
   Genes: ABCC2 or ABCB1
   Evidence: PMID 17470524, 16258024

294. efflux of 4-hydroxy-atorvastatin-acid into portal blood
   4-hydroxy-atorvastatin-acid / para-hydroxy-atorvastatin acid [cytosol] ⇌ 4-hydroxy-atorvastatin-acid / para-hydroxy-atorvastatin acid [extracellular]
   Evidence: PMID 14531725, 9804052, 12036392, 18720283

295. conversion of 4-hydroxy-atorvastatin-lactone to its acid form in hepatocytes
   ATP + 4-hydroxy-atorvastatin-acid / para-hydroxy-atorvastatin acid → AMP + PPi + 4-hydroxy-atorvastatin-lactone / para-hydroxy-atorvastatin lactone  (cytosol)
   Evidence: PMID 11038166, 14531725, 11950779

296. efflux of 4-hydroxy-atorvastatin-lactone into bile
   ATP [cytosol] + H2O [cytosol] + 4-hydroxy-atorvastatin-lactone / para-hydroxy-atorvastatin lactone [cytosol] → ADP [cytosol] + H+ [cytosol] + Pi [cytosol] + 4-hydroxy-atorvastatin-lactone / para-hydroxy-atorvastatin lactone [extracellular]
   Genes: ABCC2 or ABCB1
   Evidence: PMID 17470524, 16258024

297. efflux of 4-hydroxy-atorvastatin-lactone into portal blood
   4-hydroxy-atorvastatin-lactone / para-hydroxy-atorvastatin lactone [cytosol] ⇌ 4-hydroxy-atorvastatin-lactone / para-hydroxy-atorvastatin lactone [extracellular]
   Evidence: PMID 14531725, 9804052, 12036392, 18720283

298. 4HATVACIDitr
   4-hydroxy-atorvastatin-acid / para-hydroxy-atorvastatin acid [endoplasmic reticulum] ⇌ 4-hydroxy-atorvastatin-acid / para-hydroxy-atorvastatin acid [cytosol]

299. glucuronidation of atorvastatin lactone to atorvastain lactone ether glucuronide (G3) in hepatocytes, EC 2.4.1.17
   UDP-glucuronate + atorvastatin-lactone → H+ + UDP + atorvastatin-lactone-ether-glucuronide / G3  (endoplasmic reticulum)
   Genes: UGT2B7 or UGT1A1 or UGT1A8 or UGT1A3 or UGT1A4
   Evidence: PMID 17470524

300. spontaneous conversion of atorvastain lactone ether glucuronide (G3) to atorvastatin-lactone in hepatocytes
   H2O + atorvastatin-lactone-ether-glucuronide / G3 → glucuronate + atorvastatin-lactone  (endoplasmic reticulum)
   Evidence: PMID 17470524

301. ATVACIDitr
   atorvastatin-acid [cytosol] ⇌ atorvastatin-acid [endoplasmic reticulum]

302. oxidation of atorvastatin acid to 2-hydroxy-atorvastatin-acid in hepatocytes, EC 1.14.13.-, 1.14.14.1
   H+ + NADPH + O2 + atorvastatin-acid → H2O + NADP+ + 2-hydroxy-atorvastatin-acid / ortho-hydroxy-atorvastatin acid  (endoplasmic reticulum)
   Genes: CYP3A5 or CYP2C8 or CYP3A4
   Evidence: PMID 14531725, 9804052, 12036392, 15998357, 16388406, 18720283

303. glucuronidation of 2-hydroxy-atorvastatin-acid in hepatocytes, EC 2.4.1.17
   UDP-glucuronate + 2-hydroxy-atorvastatin-acid / ortho-hydroxy-atorvastatin acid → UDP + 2-hydroxy-atorvastatin-acyl-glucuronide  (endoplasmic reticulum)
   Genes: UGT1A3 or UGT1A4
   Evidence: PMID 17470524, 16258024

304. 2HATVACIDGLUCitr
   2-hydroxy-atorvastatin-acyl-glucuronide [endoplasmic reticulum] ⇌ 2-hydroxy-atorvastatin-acyl-glucuronide [cytosol]

305. efflux of 2-hydroxy-atorvastatin-acyl-glucuronide into bile
   ATP [cytosol] + H2O [cytosol] + 2-hydroxy-atorvastatin-acyl-glucuronide [cytosol] → ADP [cytosol] + H+ [cytosol] + Pi [cytosol] + 2-hydroxy-atorvastatin-acyl-glucuronide [extracellular]
   Genes: ABCC2 or ABCB1
   Evidence: PMID 17470524, 16258024

306. 2HATVACIDitr
   2-hydroxy-atorvastatin-acid / ortho-hydroxy-atorvastatin acid [endoplasmic reticulum] ⇌ 2-hydroxy-atorvastatin-acid / ortho-hydroxy-atorvastatin acid [cytosol]

307. conversion of 2-hydroxy-atorvastatin-acid to its lactone form in hepatocytes
   ATP + 2-hydroxy-atorvastatin-acid / ortho-hydroxy-atorvastatin acid → AMP + PPi + 2-hydroxy-atorvastatin-lactone / ortho-hydroxy-atorvastatin lactone  (cytosol)
   Evidence: PMID 11038166, 14531725, 11950779

308. conversion of 2-hydroxy-atorvastatin-lactone to its acid form in hepatocytes, EC 3.1.1.2
   H2O + 2-hydroxy-atorvastatin-lactone / ortho-hydroxy-atorvastatin lactone → H+ + 2-hydroxy-atorvastatin-acid / ortho-hydroxy-atorvastatin acid  (cytosol)
   Genes: PON3
   Evidence: PMID 11038166, 14531725, 11950779

309. efflux of 2-hydroxy-atorvastatin-acid into bile
   ATP [cytosol] + H2O [cytosol] + 2-hydroxy-atorvastatin-acid / ortho-hydroxy-atorvastatin acid [cytosol] → ADP [cytosol] + H+ [cytosol] + Pi [cytosol] + 2-hydroxy-atorvastatin-acid / ortho-hydroxy-atorvastatin acid [extracellular]
   Genes: ABCC2 or ABCB1
   Evidence: PMID 17470524, 16258024

310. efflux of 2-hydroxy-atorvastatin-acid into portal blood
   2-hydroxy-atorvastatin-acid / ortho-hydroxy-atorvastatin acid [cytosol] ⇌ 2-hydroxy-atorvastatin-acid / ortho-hydroxy-atorvastatin acid [extracellular]
   Evidence: PMID 14531725, 9804052, 12036392, 18720283

311. efflux of 2-hydroxy-atorvastatin-lactone into bile
   ATP [cytosol] + H2O [cytosol] + 2-hydroxy-atorvastatin-lactone / ortho-hydroxy-atorvastatin lactone [cytosol] → ADP [cytosol] + H+ [cytosol] + Pi [cytosol] + 2-hydroxy-atorvastatin-lactone / ortho-hydroxy-atorvastatin lactone [extracellular]
   Genes: ABCC2 or ABCB1
   Evidence: PMID 17470524, 16258024

312. efflux of 2-hydroxy-atorvastatin-lactone into portal blood
   2-hydroxy-atorvastatin-lactone / ortho-hydroxy-atorvastatin lactone [cytosol] ⇌ 2-hydroxy-atorvastatin-lactone / ortho-hydroxy-atorvastatin lactone [extracellular]
   Evidence: PMID 14531725, 9804052, 12036392, 18720283

313. oxidation of atorvastatin acid to 4-hydroxy-atorvastatin-acid in hepatocytes, EC 1.14.13.-, 1.14.14.1
   H+ + NADPH + O2 + atorvastatin-acid → H2O + NADP+ + 4-hydroxy-atorvastatin-acid / para-hydroxy-atorvastatin acid  (endoplasmic reticulum)
   Genes: CYP3A5 or CYP2C8 or CYP3A4
   Evidence: PMID 14531725, 9804052, 12036392, 15998357, 16388406, 18720283

314. glucuronidation of atorvastatin to atorvastatin acyl glucuronide (G2) in hepatocytes, EC 2.4.1.17
   UDP-glucuronate + atorvastatin-acid → UDP + atorvastatin-acyl-glucuronide / G2  (endoplasmic reticulum)
   Genes: UGT2B7 or UGT1A1 or UGT1A8 or UGT1A3 or UGT1A4
   Evidence: PMID 17470524

315. spontaneous conversion of glucuronide (G2) to lactone form of atorvastatin
   atorvastatin-acyl-glucuronide / G2 → glucuronate + atorvastatin-lactone  (endoplasmic reticulum)
   Evidence: PMID 17470524

316. glucuronidation of atorvastatin to atorvastatin ether glucuronide (G1) in hepatocytes, EC 2.4.1.17
   2 UDP-glucuronate + atorvastatin-acid → 2 H+ + 2 UDP + atorvastatin-ether-glucuronide -G1  (endoplasmic reticulum)
   Genes: UGT1A9 or UGT1A3 or UGT1A4
   Evidence: PMID 17470524

317. spontaneous conversion of atorvastatin ether glucuronide (G1) to atorvastatin-acid
   2 H2O + atorvastatin-ether-glucuronide -G1 → 2 glucuronate + atorvastatin-acid  (endoplasmic reticulum)
   Evidence: PMID 17470524

318. uptake of torasemide into hepatocytes via OAT1
   AKG [cytosol] + Na+ [extracellular] + Torasemide [extracellular] ⇌ AKG [extracellular] + Na+ [cytosol] + Torasemide [cytosol]
   Genes: SLC22A6
   Evidence: PMID 15039295, 16934049, 15592327, 10919840

319. uptake of torasemide into enterocytes via diffusion
   Torasemide [extracellular] ⇌ Torasemide [cytosol]

320. TMDitr
   Torasemide [cytosol] ⇌ Torasemide [endoplasmic reticulum]

321. tolyl methylhydroxylation of torasemide in hepatocytes, EC 1.14.13.-
   H+ + NADPH + O2 + Torasemide → H2O + NADP+ + Torasemide-M1  (endoplasmic reticulum)
   Genes: CYP2C9
   Evidence: PMID 7891318, 9474471, 15592327, 16969365, 19442083

322. oxidation of torasemide-M1 to M5 in hepatocytes, EC 1.14.13.-
   O2 + Torasemide-M1 → H+ + H2O + Torasemide-M5  (endoplasmic reticulum)
   Genes: CYP2C9
   Evidence: PMID 7891318, 9474471, 15592327, 16969365, 19442083

323. TMDM5itr
   Torasemide-M5 [cytosol] ⇌ Torasemide-M5 [endoplasmic reticulum]

324. TMDM1itr
   Torasemide-M1 [endoplasmic reticulum] ⇌ Torasemide-M1 [cytosol]

325. hydroxylation of torasemide to torasemide-M3 in hepatocytes
   H+ + NADPH + O2 + Torasemide → H2O + NADP+ + Torasemide-M3  (endoplasmic reticulum)
   Evidence: PMID 7891318, 9474471, 15592327, 16969365, 19442083

326. TMDM3itr
   Torasemide-M3 [cytosol] ⇌ Torasemide-M3 [endoplasmic reticulum]

327. efflux of losartan by P-gp from the enterocytes into lumen, EC 3.6.3.44
   ATP [cytosol] + H2O [cytosol] + Losartan [cytosol] → ADP [cytosol] + H+ [cytosol] + Pi [cytosol] + Losartan [extracellular]
   Genes: ABCB1
   Evidence: PMID 20103563

328. uptake of losartan via diffusion into enterocytes
   Losartan [extracellular] ⇌ Losartan [cytosol]
   Evidence: PMID 10725273, 18824524

329. LSTNitr
   Losartan [cytosol] ⇌ Losartan [endoplasmic reticulum]

330. oxidation of losartan to active metabolite EXP3174 (M6) in hepatocytes, EC 1.14.13.-
   O2 + Losartan → H+ + H2O + Losartan-E3174/ losartan-M6  (endoplasmic reticulum)
   Genes: CYP2C9 or CYP3A4
   Evidence: PMID 16029066, 7736913, 1352222, 8529329, 7736926, 11408373

331. glucuronidation of losartan-M6 to losartan-M4 in hepatocytes
   UDP-glucuronate + Losartan-E3174/ losartan-M6 → UDP + Losartan-M4 (glucuronide derivative)  (endoplasmic reticulum)
   Evidence: PMID 16029066, 1352222, 18378273

332. LSTNM4itr
   Losartan-M4 (glucuronide derivative) [cytosol] ⇌ Losartan-M4 (glucuronide derivative) [endoplasmic reticulum]

333. LST4EXPitr
   Losartan-E3174/ losartan-M6 [endoplasmic reticulum] ⇌ Losartan-E3174/ losartan-M6 [cytosol]

334. formation of losartan-N1-glucuronide in hepatocytes, EC 2.4.1.17
   UDP-glucuronate + Losartan → UDP + Losartan-N1-glucuronide  (endoplasmic reticulum)
   Genes: UGT1A10
   Evidence: PMID 18378273

335. LSTN1GLUCitr
   Losartan-N1-glucuronide [cytosol] ⇌ Losartan-N1-glucuronide [endoplasmic reticulum]

336. oxidation of losartan to Losartan-M1 in hepatocytes, EC 1.14.13.-
   H+ + NADPH + O2 + Losartan → H2O + NADP+ + Losartan-M1  (endoplasmic reticulum)
   Genes: CYP2C9 or CYP3A4
   Evidence: PMID 16029066, 1352222, 18378273

337. LSTNM1itr
   Losartan-M1 [cytosol] ⇌ Losartan-M1 [endoplasmic reticulum]

338. oxidation of losartan to Losartan-M2 in hepatocytes, EC 1.14.13.-
   H+ + NADPH + O2 + Losartan → H2O + NADP+ + Losartan-M2  (endoplasmic reticulum)
   Genes: CYP2C9 or CYP3A4
   Evidence: PMID 16029066, 1352222, 18378273

339. LSTNM2itr
   Losartan-M2 [cytosol] ⇌ Losartan-M2 [endoplasmic reticulum]

340. oxidation of losartan to Losartan-M5 in hepatocytes, EC 1.14.13.-
   H+ + NADPH + O2 + Losartan → H2O + NADP+ + Losartan-M5  (endoplasmic reticulum)
   Genes: CYP2C9 or CYP3A4
   Evidence: PMID 16029066, 1352222, 18378273

341. LSTNM5itr
   Losartan-M5 [cytosol] ⇌ Losartan-M5 [endoplasmic reticulum]

342. glucuronidation of losartan to losartan-M7/Losartan-N2-glucuronide in hepatocytes, EC 2.4.1.17
   UDP-glucuronate + Losartan → UDP + Losartan-N2-glucuronide / Losartan-M7  (endoplasmic reticulum)
   Genes: UGT2B7 or UGT2B17 or UGT1A9 or UGT1A1 or UGT1A8 or UGT1A10 or UGT1A3 or UGT1A7 or UGT1A4
   Evidence: PMID 16029066, 1352222, 18378273

343. LSTNM7itr
   Losartan-N2-glucuronide / Losartan-M7 [endoplasmic reticulum] ⇌ Losartan-N2-glucuronide / Losartan-M7 [cytosol]

344. uptake of Losartan-N2-glucuronide / Losartan-M7 into hepatocytes via diffusion
   Losartan-N2-glucuronide / Losartan-M7 [extracellular] ⇌ Losartan-N2-glucuronide / Losartan-M7 [cytosol]
   Evidence: PMID 16029066

345. efflux of Losartan-N1-glucuronide into hepatic vein
   Losartan-N1-glucuronide [cytosol] ⇌ Losartan-N1-glucuronide [extracellular]
   Evidence: PMID 9918907, 16029066, 9518174, 1352222

346. efflux of Losartan-M1 into hepatic vein
   Losartan-M1 [cytosol] ⇌ Losartan-M1 [extracellular]
   Evidence: PMID 9918907, 16029066, 9518174, 1352222

347. efflux of Losartan-M2 into hepatic vein
   Losartan-M2 [cytosol] ⇌ Losartan-M2 [extracellular]
   Evidence: PMID 9918907, 16029066, 9518174, 1352222

348. efflux of Losartan-M4 (glucuronide derivative) into hepatic vein
   Losartan-M4 (glucuronide derivative) [cytosol] ⇌ Losartan-M4 (glucuronide derivative) [extracellular]
   Evidence: PMID 9918907, 16029066, 9518174, 1352222

349. efflux of Losartan-M5 into hepatic vein
   Losartan-M5 [cytosol] ⇌ Losartan-M5 [extracellular]
   Evidence: PMID 9918907, 16029066, 9518174, 1352222

350. efflux of N-desmethyl-rosuvastatin into bile
   ATP [cytosol] + H2O [cytosol] + N-desmethyl-rosuvastatin [cytosol] → ADP [cytosol] + H+ [cytosol] + Pi [cytosol] + N-desmethyl-rosuvastatin [extracellular]
   Genes: ABCG2
   Note: https://link.springer.com/chapter/10.1007/978-1-4419-0840-7_2

351. oxidation of nifepine to nitropyridine metabolite in hepatocytes
   NADP+ + nifedipine → H+ + NADPH + Nitropyridine metabolite of nifedipine  (cytosol)
   Evidence: PMID 3203042, 12814972, 3609112

352. exit of nitropyridine metabolite of nifedipine into portal vein
   Nitropyridine metabolite of nifedipine [cytosol] ⇌ Nitropyridine metabolite of nifedipine [extracellular]
   Evidence: PMID 3203042

353. NFDNPYitr
   Nitropyridine metabolite of nifedipine [cytosol] ⇌ Nitropyridine metabolite of nifedipine [endoplasmic reticulum]

354. demethylation of nitropyridine metabolite of nifedipine in hepatocytes
   SAH + Nitropyridine metabolite of nifedipine → SAM + acid metabolite of nifedipine  (endoplasmic reticulum)
   Evidence: PMID 3203042, 12814972, 3609112

355. oxidation of acid metabolite of nifedipine in hepatocytes, EC 1.14.13.-, 1.14.14.1
   H+ + NADPH + O2 + acid metabolite of nifedipine → H2O + NADP+ + hydroxy metabolite of nifedipine  (endoplasmic reticulum)
   Genes: CYP3A5 or CYP3A4
   Evidence: PMID 3203042, 12814972, 3609112

356. NFDOHitr
   hydroxy metabolite of nifedipine [endoplasmic reticulum] ⇌ hydroxy metabolite of nifedipine [cytosol]

357. lactonization of hydroxy metabolite of nifedipine in hepatocytes
   H+ + hydroxy metabolite of nifedipine ⇌ H2O + lactone form of nifedipine  (cytosol)
   Evidence: PMID 3203042, 12814972, 3609112

358. exit of lactone form of nifedipine into portal vein
   lactone form of nifedipine [cytosol] ⇌ lactone form of nifedipine [extracellular]
   Evidence: PMID 3203042

359. exit of hydroxy metabolite of nifedipine into portal vein
   hydroxy metabolite of nifedipine [cytosol] ⇌ hydroxy metabolite of nifedipine [extracellular]
   Evidence: PMID 3203042

360. NFDACitr
   acid metabolite of nifedipine [endoplasmic reticulum] ⇌ acid metabolite of nifedipine [cytosol]

361. exit of acid metabolite of nifedipine into portal vein
   acid metabolite of nifedipine [cytosol] ⇌ acid metabolite of nifedipine [extracellular]
   Evidence: PMID 3203042

362. efflux of pitavastatin-M3 into bile
   ATP [cytosol] + H2O [cytosol] + pitavastatin-M3 [cytosol] → ADP [cytosol] + H+ [cytosol] + Pi [cytosol] + pitavastatin-M3 [extracellular]
   Genes: ABCG2
   Note: https://link.springer.com/chapter/10.1007/978-1-4419-0840-7_2

363. efflux of rosuvastatin-5S-lactone into bile
   ATP [cytosol] + H2O [cytosol] + rosuvastatin-5S-lactone [cytosol] → ADP [cytosol] + H+ [cytosol] + Pi [cytosol] + rosuvastatin-5S-lactone [extracellular]
   Genes: ABCG2
   Note: https://link.springer.com/chapter/10.1007/978-1-4419-0840-7_2

364. conversion of lactone to open acid form of rosuvastatin, EC 3.1.1.81
   2 H2O + rosuvastatin-5S-lactone → 2 H+ + rosuvastatin  (cytosol)
   Genes: PON3
   Evidence: PMID 14693307, 11256847, 22108655, 11950779, 15801541

365. efflux of thiomethyl-sulphoxide-acetaminophen-glucuronide into hepatic vein
   ATP [cytosol] + H2O [cytosol] + thiomethyl-sulphoxide-acetaminophen-glucuronide [cytosol] → ADP [cytosol] + H+ [cytosol] + Pi [cytosol] + thiomethyl-sulphoxide-acetaminophen-glucuronide [extracellular]
   Evidence: PMID 1026559, 11215692

366. 3OHACMPitr
   3-hydroxy-acetaminophen [cytosol] ⇌ 3-hydroxy-acetaminophen [endoplasmic reticulum]

367. AM1ACCSitr
   AM1Ac (cyclosporine) [cytosol] ⇌ AM1Ac (cyclosporine) [endoplasmic reticulum]

368. AM1CGLCitr
   AM1c-glucuronide (cyclosporine) [cytosol] ⇌ AM1c-glucuronide (cyclosporine) [endoplasmic reticulum]

369. EPOXTACitr
   31-O-Desmethyl,19-Hydroxy,37, 39-Epoxy-tacrolimus [cytosol] ⇌ 31-O-Desmethyl,19-Hydroxy,37, 39-Epoxy-tacrolimus [endoplasmic reticulum]

370. FVSTETitr
   des-isopropyl-dihydro-fluvastatin-tetranor [cytosol] ⇌ des-isopropyl-dihydro-fluvastatin-tetranor [endoplasmic reticulum]

371. glucuronidation of des-isopropyl-dihydro-fluvastatin-tetranor
   UDP-glucuronate + des-isopropyl-dihydro-fluvastatin-tetranor → H+ + UDP + des-isopropyl-dihydro-fluvastatin-tetranor-glucuronide  (endoplasmic reticulum)
   Evidence: PMID 8104114

372. FVSTETGLUitr
   des-isopropyl-dihydro-fluvastatin-tetranor-glucuronide [cytosol] ⇌ des-isopropyl-dihydro-fluvastatin-tetranor-glucuronide [endoplasmic reticulum]

373. GTACMPitr
   glucuronide-thiomethyl-acetaminophen conjugate [cytosol] ⇌ glucuronide-thiomethyl-acetaminophen conjugate [endoplasmic reticulum]

374. TSACMGLUCitr
   thiomethyl-sulphoxide-acetaminophen-glucuronide [cytosol] ⇌ thiomethyl-sulphoxide-acetaminophen-glucuronide [endoplasmic reticulum]

375. H2O2itr
   H2O2 [endoplasmic reticulum] ⇌ H2O2 [cytosol]

376. UDPRIBc
   H2O + NAD+ + UDP-glucuronate → CO2 + NADH + udp-ribose  (cytosol)

377. PAPSitr
   PAPS [endoplasmic reticulum] ⇌ PAPS [cytosol]

378. sulphation of acetaminophen in hepatocytes, EC 2.8.2.1
   PAPS + acetaminophen/paracetamol → H+ + PAP + sulphate-conjugate-acetaminophen  (cytosol)
   Genes: SULT1A1
   Evidence: PMID 2088871, 11535246, 9194521, 11215692

379. efflux of acetaminophen-sulphate into hepatic vein
   ATP [cytosol] + H2O [cytosol] + sulphate-conjugate-acetaminophen [cytosol] → ADP [cytosol] + H+ [cytosol] + Pi [cytosol] + sulphate-conjugate-acetaminophen [extracellular]
   Genes: ABCC3 or ABCC4
   Evidence: PMID 17640958

380. conjugation of cyclosporine with sulphate for excretion in hepatocytes
   PAPS + cyclosporine → H+ + PAP + cyclosporine-sulphate  (cytosol)
   Evidence: PMID 8361996

381. efflux of cyclosporine-sulphate into bile
   ATP [cytosol] + H2O [cytosol] + cyclosporine-sulphate [cytosol] → ADP [cytosol] + H+ [cytosol] + Pi [cytosol] + cyclosporine-sulphate [extracellular]
   Evidence: PMID 8361996, 8595701, 3276417, 1788988
   Note: https://link.springer.com/chapter/10.1007/978-1-4419-0840-7_2

382. efflux of cyclosporine-sulphate into hepatic vein
   cyclosporine-sulphate [cytosol] ⇌ cyclosporine-sulphate [extracellular]
   Evidence: PMID 8361996, 8595701, 3276417, 1788988
   Note: https://link.springer.com/chapter/10.1007/978-1-4419-0840-7_2

383. sulphation of thiomethyl-acetaminophen conjugate in hepatocytes
   PAPS + thiomethyl-conjugate-acetaminophen → H+ + PAP + sulphate-conjugate of thiomethyl-acetaminophen  (cytosol)
   Evidence: PMID 1026559

384. efflux of sulphate-thiomethyl-acetaminophen conjugate into hepatic vein
   ATP [cytosol] + H2O [cytosol] + sulphate-conjugate of thiomethyl-acetaminophen [cytosol] → ADP [cytosol] + H+ [cytosol] + Pi [cytosol] + sulphate-conjugate of thiomethyl-acetaminophen [extracellular]
   Evidence: PMID 1026559, 11215692

385. sulphation of thiomethyl-sulphoxide-conjugate of acetaminophen in hepatocytes
   PAPS + thiomethyl-sulphoxide-conjugate-acetaminophen → H+ + PAP + thiomethyl-sulphoxide-acetaminophen-sulphate  (cytosol)
   Evidence: PMID 1026559

386. efflux of thiomethyl-sulphoxide-acetaminophen-sulphate into hepatic vein
   ATP [cytosol] + H2O [cytosol] + thiomethyl-sulphoxide-acetaminophen-sulphate [cytosol] → ADP [cytosol] + H+ [cytosol] + Pi [cytosol] + thiomethyl-sulphoxide-acetaminophen-sulphate [extracellular]
   Evidence: PMID 1026559, 11215692

387. oxidation of tacrolimus in hepatocytes, EC 1.14.13.-, 1.14.14.1
   H+ + NADPH + O2 + Tacrolimus → H2O + NADP+ + 12-HT or M-VI, 12-hydroxy tacrolimus  (endoplasmic reticulum)
   Genes: CYP3A5 or CYP3A4
   Evidence: PMID 16501005, 12190331, 7536652, 1382896, 17965516

388. 12HTACRitr
   12-HT or M-VI, 12-hydroxy tacrolimus [endoplasmic reticulum] ⇌ 12-HT or M-VI, 12-hydroxy tacrolimus [cytosol]

389. efflux of 12-hydroxy tacrolimus into intestinal lumen by ABC transporter
   ATP [cytosol] + H2O [cytosol] + 12-HT or M-VI, 12-hydroxy tacrolimus [cytosol] → ADP [cytosol] + H+ [cytosol] + Pi [cytosol] + 12-HT or M-VI, 12-hydroxy tacrolimus [extracellular]
   Evidence: PMID 12190331

390. exit of 12-hydroxy tacrolimus into portal blood
   12-HT or M-VI, 12-hydroxy tacrolimus [cytosol] ⇌ 12-HT or M-VI, 12-hydroxy tacrolimus [extracellular]
   Evidence: PMID 12676880, 8732283, 12676880

391. demethylation of 13-O-desmethyl-tacrolimus to 13,31-O-Didesmethyl-tacrolimus in hepatocytes
   H+ + SAH + 13-O-desmethyl tacrolimus, 13-DMT or M-I → SAM + 13,31-O-Didesmethyl-tacrolimus  (endoplasmic reticulum)
   Evidence: PMID 12190331, 7536652, 17965516

392. 13HTACRitr
   13,31-O-Didesmethyl-tacrolimus [endoplasmic reticulum] ⇌ 13,31-O-Didesmethyl-tacrolimus [cytosol]

393. efflux of 13,31-O-Didesmethyl-tacrolimus into bile
   ATP [cytosol] + H2O [cytosol] + 13,31-O-Didesmethyl-tacrolimus [cytosol] → ADP [cytosol] + H+ [cytosol] + Pi [cytosol] + 13,31-O-Didesmethyl-tacrolimus [extracellular]
   Evidence: PMID 10348790, 17965516, 12190331, 7534100

394. exit of 13,31-O-Didesmethyl-tacrolimus into hepatic vein
   13,31-O-Didesmethyl-tacrolimus [cytosol] → 13,31-O-Didesmethyl-tacrolimus [extracellular]
   Evidence: PMID 10348790, 17965516, 12190331, 7534100

395. demethylation of 31-O-desmethyl-tacrolimus to 13,31-O-Didesmethyl-tacrolimus in hepatocytes
   H+ + SAH + 31-DMT or M-II, 31-O-desmethyl tacrolimus → SAM + 13,31-O-Didesmethyl-tacrolimus  (endoplasmic reticulum)
   Evidence: PMID 12190331, 7536652, 17965516

396. demthylation of tacrolimus to 13-O-desmethyl tacrolimus in hepatocytes
   H+ + SAH + Tacrolimus → SAM + 13-O-desmethyl tacrolimus, 13-DMT or M-I  (endoplasmic reticulum)
   Evidence: PMID 16501005, 12190331, 7536652, 1382896

397. demthylation of 13-O-desmethyl tacrolimus to 13,15-O-didesmethyl tacrolimus in hepatocytes
   H+ + SAH + 13-O-desmethyl tacrolimus, 13-DMT or M-I → SAM + 13,15-O-didesmethyl tacrolimus  (endoplasmic reticulum)
   Evidence: PMID 16501005, 12190331, 7536652, 1382896

398. 1513TACRitr
   13,15-O-didesmethyl tacrolimus [endoplasmic reticulum] ⇌ 13,15-O-didesmethyl tacrolimus [cytosol]

399. efflux of 13,15-O-didesmethyl tacrolimus into intestinal lumen by ABC transporter
   ATP [cytosol] + H2O [cytosol] + 13,15-O-didesmethyl tacrolimus [cytosol] → ADP [cytosol] + H+ [cytosol] + Pi [cytosol] + 13,15-O-didesmethyl tacrolimus [extracellular]
   Evidence: PMID 12190331

400. exit of 13,15-O-didesmethyl tacrolimus into portal blood
   13,15-O-didesmethyl tacrolimus [cytosol] ⇌ 13,15-O-didesmethyl tacrolimus [extracellular]
   Evidence: PMID 12676880, 8732283, 12676880

401. 13DMTitr
   13-O-desmethyl tacrolimus, 13-DMT or M-I [endoplasmic reticulum] ⇌ 13-O-desmethyl tacrolimus, 13-DMT or M-I [cytosol]

402. efflux of 13-O-desmethyl tacrolimus into intestinal lumen by ABC transporter
   ATP [cytosol] + H2O [cytosol] + 13-O-desmethyl tacrolimus, 13-DMT or M-I [cytosol] → ADP [cytosol] + H+ [cytosol] + Pi [cytosol] + 13-O-desmethyl tacrolimus, 13-DMT or M-I [extracellular]
   Evidence: PMID 12190331

403. exit of 13-O-desmethyl tacrolimus into portal blood
   13-O-desmethyl tacrolimus, 13-DMT or M-I [cytosol] ⇌ 13-O-desmethyl tacrolimus, 13-DMT or M-I [extracellular]
   Evidence: PMID 12676880, 8732283, 12676880

404. oxidation of 4-OH-midazolam to 1,4-Dihydroxy-midazolam in hepatocytes, EC 1.14.13.-, 1.14.14.1
   H+ + NADPH + O2 + 4-OH-midazolam → H2O + NADP+ + 1,4-Dihydroxy-midazolam  (endoplasmic reticulum)
   Genes: CYP3A5 or CYP3A4
   Evidence: PMID 8689807, 3196361, 8185679, 18256203, 17635335

405. 14HMDZitr
   1,4-Dihydroxy-midazolam [endoplasmic reticulum] ⇌ 1,4-Dihydroxy-midazolam [cytosol]

406. efflux of 1,4-Dihydroxy-midazolam into hepatic vein
   1,4-Dihydroxy-midazolam [cytosol] ⇌ 1,4-Dihydroxy-midazolam [extracellular]
   Evidence: PMID 18256203, 7199324

407. oxidation of 1-OH-midazolam to 1,4-Dihydroxy-midazolam in hepatocytes, EC 1.14.13.-, 1.14.14.1
   H+ + NADPH + O2 + 1'-OH-midazolam → H2O + NADP+ + 1,4-Dihydroxy-midazolam  (endoplasmic reticulum)
   Genes: CYP3A5 or CYP3A4
   Evidence: PMID 8689807, 3196361, 8185679, 18256203, 17635335

408. demthylation of 15-O-desmethyl tacrolimus to 13,15-O-didesmethyl tacrolimus in hepatocytes
   H+ + SAH + 15-DMT or M-III, 15-O-desmethyl tacrolimus → SAM + 13,15-O-didesmethyl tacrolimus  (endoplasmic reticulum)
   Evidence: PMID 12190331, 7536652, 17965516

409. demethylation of 15-O-desmethyl tacrolimus to 15, 31-O-Didesmethyl-tacrolimus in hepatocytes
   H+ + SAH + 15-DMT or M-III, 15-O-desmethyl tacrolimus → SAM + 15,31-O-Didesmethyl-tacrolimus  (endoplasmic reticulum)
   Evidence: PMID 12190331, 7536652, 17965516

410. 1531TACRitr
   15,31-O-Didesmethyl-tacrolimus [endoplasmic reticulum] ⇌ 15,31-O-Didesmethyl-tacrolimus [cytosol]

411. efflux of 15, 31-O-Didesmethyl-tacrolimus into bile
   ATP [cytosol] + H2O [cytosol] + 15,31-O-Didesmethyl-tacrolimus [cytosol] → ADP [cytosol] + H+ [cytosol] + Pi [cytosol] + 15,31-O-Didesmethyl-tacrolimus [extracellular]
   Evidence: PMID 10348790, 17965516, 12190331, 7534100

412. exit of 15, 31-O-Didesmethyl-tacrolimus into hepatic vein
   15,31-O-Didesmethyl-tacrolimus [cytosol] → 15,31-O-Didesmethyl-tacrolimus [extracellular]
   Evidence: PMID 10348790, 17965516, 12190331, 7534100

413. demethylation of 31-O-desmethyl tacrolimus to 15, 31-O-Didesmethyl-tacrolimus in hepatocytes
   H+ + SAH + 31-DMT or M-II, 31-O-desmethyl tacrolimus → SAM + 15,31-O-Didesmethyl-tacrolimus  (endoplasmic reticulum)
   Evidence: PMID 12190331, 7536652, 17965516

414. demethylation of tacrolimus to 15-O-desmethyl tacrolimus in hepatocytes
   H+ + SAH + Tacrolimus → SAM + 15-DMT or M-III, 15-O-desmethyl tacrolimus  (endoplasmic reticulum)
   Evidence: PMID 16501005, 12190331, 7536652, 1382896

415. 15DMTitr
   15-DMT or M-III, 15-O-desmethyl tacrolimus [endoplasmic reticulum] ⇌ 15-DMT or M-III, 15-O-desmethyl tacrolimus [cytosol]

416. efflux of 15-O-desmethyl tacrolimus into intestinal lumen by ABC transporter
   ATP [cytosol] + H2O [cytosol] + 15-DMT or M-III, 15-O-desmethyl tacrolimus [cytosol] → ADP [cytosol] + H+ [cytosol] + Pi [cytosol] + 15-DMT or M-III, 15-O-desmethyl tacrolimus [extracellular]
   Evidence: PMID 12190331

417. exit of 15-O-desmethyl tacrolimus into portal blood
   15-DMT or M-III, 15-O-desmethyl tacrolimus [cytosol] ⇌ 15-DMT or M-III, 15-O-desmethyl tacrolimus [extracellular]
   Evidence: PMID 12676880, 8732283, 12676880

418. glucuronidation of 1-OH-midazolam in enterocytes
   UDP-glucuronate + 1'-OH-midazolam → H+ + UDP + 1'-OH-midazolam-glucuronide  (endoplasmic reticulum)
   Genes: UGT2B4 or UGT2B7 or UGT1A4
   Evidence: PMID 17998299

419. oxidation of midazolam to 1-OH-midazolam in hepatocytes, EC 1.14.13.-, 1.14.14.1
   H+ + NADPH + O2 + Midazolam → H2O + NADP+ + 1'-OH-midazolam  (endoplasmic reticulum)
   Genes: CYP3A5 or CYP3A4
   Evidence: PMID 8689807, 3196361, 8185679, 18256203, 17635335

420. 1OHMDZitr
   1'-OH-midazolam [endoplasmic reticulum] ⇌ 1'-OH-midazolam [cytosol]

421. efflux of 1-OH-midazolam into portal blood
   1'-OH-midazolam [cytosol] ⇌ 1'-OH-midazolam [extracellular]
   Evidence: PMID 17498391

422. demethylation of tacrolimus to 31-O-desmethyl tacrolimus in hepatocytes
   H+ + SAH + Tacrolimus → SAM + 31-DMT or M-II, 31-O-desmethyl tacrolimus  (endoplasmic reticulum)
   Evidence: PMID 16501005, 12190331, 7536652, 1382896

423. 31DMTitr
   31-DMT or M-II, 31-O-desmethyl tacrolimus [endoplasmic reticulum] ⇌ 31-DMT or M-II, 31-O-desmethyl tacrolimus [cytosol]

424. efflux of 31-O-desmethyl tacrolimus into intestinal lumen by ABC transporter
   ATP [cytosol] + H2O [cytosol] + 31-DMT or M-II, 31-O-desmethyl tacrolimus [cytosol] → ADP [cytosol] + H+ [cytosol] + Pi [cytosol] + 31-DMT or M-II, 31-O-desmethyl tacrolimus [extracellular]
   Evidence: PMID 12190331

425. exit of 31-O-desmethyl tacrolimus into portal blood
   31-DMT or M-II, 31-O-desmethyl tacrolimus [cytosol] ⇌ 31-DMT or M-II, 31-O-desmethyl tacrolimus [extracellular]
   Evidence: PMID 12676880, 8732283, 12676880

426. conversion of 3-hydroxy-lovastatin lactone to acid form, EC 3.1.1.2
   H2O + 3''-hydroxy-lovastatin lactone form → H+ + 3''-hydroxy-lovastatin acid form  (cytosol)
   Genes: PON3
   Evidence: PMID 1929403